Carotenoid biosynthesis in an organism or community that the file does not name
Subsystem of M_xanthus_V5_efflux_P_E_coli_1-3 (BondonMickael/M_xanthus-E_coli-Predation), a genome-scale metabolic model of an organism or community that the file does not name. It holds 5 reactions and 3 genes.
The model file names no subsystems; reactions are grouped by the subsystem or pathway that their identifiers have in BiGG, VMH, KEGG or MetaCyc, so a group may be only a fragment of its pathway.

1. anteisoheptadecanoyl-Diacylglycerol kinase (rxn10254_c), EC 2.7.1.107
   1,2-Dianteisoheptadecanoyl-sn-glycerol + ATP ⇌ 1,2-dianteisoheptadecanoyl-sn-glycerol 3-phosphate + ADP  (cytosol)
   Genes: MXAN_2813

2. Geranylgeranyl-diphosphate:geranylgeranyl-diphosphate geranylgeranyltransferase [c] (rxn01489_c), EC 2.5.1.32, 2.5.1.99
   2 Geranylgeranyl diphosphate → H+ + PPi + Prephytoene diphosphate  (cytosol)
   Genes: MXAN_0896

3. prephytoene diphosphate:geranylgeranyl-diphosphate geranylgeranyltransferase [c] (rxn02945_c), EC 2.5.1.32
   Prephytoene diphosphate → H+ + All-trans-Phytoene + PPi  (cytosol)
   Genes: MXAN_0896

4. prephytoene diphosphate:geranylgeranyl-diphosphate geranylgeranyltransferase [c] (rxn05031_c), EC 2.5.1.32
   Prephytoene diphosphate → Phytoene + H+ + PPi  (cytosol)
   Genes: MXAN_0896

5. 4,4'-diapophytoene:FAD oxidoreductase [c] (rxn16594_c), EC 1.3.8.2
   4,4'-Diaponeurosporene + FAD + H+ ⇌ 4,4'-Diapolycopene + FADH2  (cytosol)
   Genes: MXAN_7517

Genes: MXAN_0896, MXAN_2813, MXAN_7517